One subsystem of SRR9275238.asm1 (Gibbons-Lab/2021_microbiome_course_data), a genome-scale metabolic model of an organism or community that the file does not name: 5 reactions and 4 genes.
The model file names no subsystems; reactions are grouped by the subsystem or pathway that their identifiers have in BiGG, VMH, KEGG or MetaCyc, so a group may be only a fragment of its pathway.

reaction | equation | compartment | EC | gene rule | PMID
Murein D,D-carboxypeptidase (murein5p3p) (periplasm) | H2O + Two linked disacharide pentapeptide and tripeptide murein units (uncrosslinked, middle of chain) -> D-Alanine + Two linked disacharide tetrapeptide and tripeptide murein units (uncrosslinked, middle of chain) | periplasm | 3.4.16.4 | - | -
Murein polymerizing transglycosylase | 2 Undecaprenyl-diphospho-N-acetylmuramoyl-(N-acetylglucosamine)-L-ala-D-glu-meso-2,6-diaminopimeloyl-D-ala-D-ala [cytosol] -> 2 H+ [cytosol] + Two linked disacharide pentapeptide murein units (uncrosslinked, middle of chain) [periplasm] + 2 Undecaprenyl diphosphate [cytosol] | several | - | k141_36_12 or k141_36_7 or k141_45_47 or (k141_36_7 and k141_45_47) | -
Murein crosslinking transpeptidase 1A:(A2pm->D-ala) (periplasm) | Two linked disacharide pentapeptide murein units (uncrosslinked, middle of chain) -> D-Alanine + Two disacharide linked murein units, pentapeptide crosslinked tetrapeptide (A2pm->D-ala) (middle of chain) | periplasm | - | k141_36_12 or k141_45_47 or k141_55_23 or (k141_36_12 and k141_55_23) | -
Murein L,D-carboxypeptidase (murein5px4p) (periplasm) | H2O + Two disacharide linked murein units, pentapeptide crosslinked tetrapeptide (A2pm->D-ala) (middle of chain) -> D-Alanyl-D-alanine + Two disacharide linked murein units, tripeptide crosslinked tetrapeptide (A2pm->D-ala) (middle of chain) | periplasm | 3.4.17.13 | - | -
Murein crosslinking transpeptidase 1B:(A2pm->A2pm) (periplasm) | Two linked disacharide pentapeptide murein units (uncrosslinked, middle of chain) -> D-Alanyl-D-alanine + Two disacharide linked murein units, pentapeptide corsslinked tripeptide (A2pm->A2pm) (middle of chain) | periplasm | - | k141_45_47 | -

Genes: k141_36_12, k141_45_47, k141_55_23, k141_36_7

Subsystem: Murein Biosynthesis